Cardiolipin Biosynthesis CL(20:2(11Z,14Z)/18:1(9Z)/16:1(9Z)/18:0) (SMP0320879)

Organism: Mus musculus
Category: Metabolite Pathway / Metabolic

Description
Cardiolipin (CL) is an important component of the inner mitochondrial membrane where it constitutes about 20% of the total lipid composition. It is essential for the optimal function of numerous enzymes that are involved in mitochondrial energy metabolism (Wikipedia). Cardiolipin biosynthesis occurs mainly in the mitochondria, but there also exists an alternative synthesis route for CDP-diacylglycerol that takes place in the endoplasmic reticulum. This second route may supplement this pathway. All membrane-localized enzymes are coloured dark green in the image. First, dihydroxyacetone phosphate (or glycerone phosphate) from glycolysis is used by the cytosolic enzyme glycerol-3-phosphate dehydrogenase [NAD(+)] to synthesize sn-glycerol 3-phosphate. Second, the mitochondrial outer membrane enzyme glycerol-3-phosphate acyltransferase esterifies an acyl-group to the sn-1 position of sn-glycerol 3-phosphate to form 1-acyl-sn-glycerol 3-phosphate (lysophosphatidic acid or LPA). Third, the enzyme 1-acyl-sn-glycerol-3-phosphate acyltransferase converts LPA into phosphatidic acid (PA or 1,2-diacyl-sn-glycerol 3-phosphate) by esterifying an acyl-group to the sn-2 position of the glycerol backbone. PA is then transferred to the inner mitochondrial membrane to continue cardiolipin synthesis. Fourth, magnesium-dependent phosphatidate cytidylyltransferase catalyzes the conversion of PA into CDP-diacylglycerol. Fifth, CDP-diacylglycerol--glycerol-3-phosphate 3-phosphatidyltransferase synthesizes phosphatidylglycerophosphate (PGP). Sixth, phosphatidylglycerophosphatase and protein-tyrosine phosphatase dephosphorylates PGP to form phosphatidylglycerol (PG). Last, cardiolipin synthase catalyzes the synthesis of cardiolipin by transferring a phosphatidyl group from a second CDP-diacylglycerol to PG. It requires a divalent metal cation cofactor.

Reactions among these elements
1. Dihydroxyacetone phosphate + NADH => Glycerol 3-phosphate + NAD; catalyst: Glycerol-3-phosphate dehydrogenase [NAD(+)], cytoplasmic (Gpd1)
2. Eicosadienoyl-CoA + Glycerol 3-phosphate => Coenzyme A + LysoPA(20:2(11Z,14Z)/0:0); catalyst: Glycerol-3-phosphate acyltransferase (Gpam)

Proteins
Glycerol-3-phosphate dehydrogenase [NAD(+)], cytoplasmic (Gpd1, P13707); Glycerol-3-phosphate dehydrogenase [NAD(+)], cytoplasmic (Gpd1, Q5DTS5); 1-Acyl-sn-glycerol-3-phosphate acyltransferase epsilon (Agpat5, Q9D1E8); 1-acyl-sn-glycerol-3-phosphate acyltransferase epsilon (Agpat5, Q8CGN6); Phosphatidate cytidylyltransferase 2 (Cds2, Q99L43); Phosphatidate cytidylyltransferase 2 (Cds2, Q6NSU1); CDP-diacylglycerol--glycerol-3-phosphate 3-phosphatidyltransferase, mitochondrial (Pgs1, Q8BHF7); CDP-diacylglycerol--glycerol-3-phosphate 3-phosphatidyltransferase, mitochondrial (Pgs1, Q8R4R7); Phosphatidylglycerophosphatase and protein-tyrosine phosphatase 1 (Ptpmt1, Q66GT5); Phosphatidylglycerophosphatase and protein-tyrosine phosphatase 1 (Ptpmt1, Q9D622); Glycerol-3-phosphate acyltransferase; Cardiolipin synthase

Genes in the diagram
Gpam, Crls1

Metabolites
CDP-DG(16:1(9Z)/18:0); Coenzyme A; Cytidine monophosphate; Cytidine triphosphate; Dihydroxyacetone phosphate; Eicosadienoyl-CoA; Glycerol 3-phosphate; Hydrogen Ion; LysoPA(20:2(11Z,14Z)/0:0); NAD; NADH; Oleoyl-CoA; PA(20:2(11Z,14Z)/18:1(9Z)); PG(16:0/16:0); Phosphate; Pyrophosphate; Water

References
PMID 3027100, PMID 3755721, PMID 3015943, PMID 1721057, PMID 16682971, PMID 16141072